# Sulfur metabolism - Vibrio sp. J383
KEGG pathway viz00920
Organism: Vibrio sp. J383 (Prokaryotes > Bacteria > other Gammaproteobacteria > Vibrio)
Genes are placed on KEGG's reference pathway by orthology. The organism may not use every step.
Only part of this genome's gene assignments is listed here.
Class: Metabolism > Energy metabolism

Sulfur is an essential element for life and the metabolism of organic sulfur compounds plays an important role in the global sulfur cycle. Sulfur occurs in various oxidation states ranging from +6 in sulfate to -2 in sulfide (H2S). Sulfate reduction can occur in both an energy consuming assimilatory pathway and an energy producing dissimilatory pathway. The assimilatory pathway, which is found in a wide range of organisms, produces reduced sulfur compounds for the biosynthesis of S-containing amino acids and does not lead to direct excretion of sulfide. In the dissimilatory pathway, which is restricted to obligatory anaerobic bacterial and archaeal lineages, sulfate (or sulfur) is the terminal electron acceptor of the respiratory chain producing large quantities of inorganic sulfide. Both pathways start from the activation of sulfate by reaction with ATP to form adenylyl sulfate (APS). In the assimilatory pathway APS is converted to 3'-phosphoadenylyl sulfate (PAPS) and then reduced to sulfite, and sulfite is further reduced to sulfide by the assimilatory sulfite reductase. In the dissimilatory pathway APS is directly reduced to sulfite, and sulfite is further reduced to sulfide by the dissimilatory sulfite reductase. The capacity for oxidation of sulfur is quite widespread among bacteria and archaea, comprising phototrophs and chemolithoautotrophs. The SOX (sulfur-oxidation) system is a well-known sulfur oxidation pathway and is found in both photosynthetic and non-photosynthetic sulfur-oxidizing bacteria. Green sulfur bacteria and purple sulfur bacteria carry out anoxygenic photosynthesis with reduced sulfur compounds such as sulfide and elemental sulfur, as well as thiosulfate (in some species with the SOX system), as the electron donor for photoautotrophic growth. In some chemolithoautotrophic sulfur oxidizers (such as Thiobacillus denitrificans), it has been suggested that dissimilatory sulfur reduction enzymes operate in the reverse direction, forming a sulfur oxidation pathway from sulfite to APS and then to sulfate.

Assimilatory sulfate reduction, sulfate => H2S (module M00176, complete in this genome):
Step 1: Sulfate <=> Adenylyl sulfate. ATP + Sulfate <=> Diphosphate + Adenylyl sulfate (R00529, EC 2.7.7.4). Catalysed by sulfate adenylyltransferase subunit 1: cysN (M4S28_15880); sulfate adenylyltransferase subunit 2: cysD (M4S28_15885).
Step 2: Adenylyl sulfate => 3'-Phosphoadenylyl sulfate. ATP + Adenylyl sulfate <=> ADP + 3'-Phosphoadenylyl sulfate (R00509, EC 2.7.1.25). Catalysed by adenylylsulfate kinase: cysC (M4S28_15870).
Step 3: 3'-Phosphoadenylyl sulfate => Sulfite. Reaction R02021.
Step 4: Sulfite <=> Hydrogen sulfide. Hydrogen sulfide + 3 NADP+ + 3 H2O <=> Sulfite + 3 NADPH + 3 H+ (R00858, EC 1.8.1.2). Catalysed by sulfite reductase (NADPH) hemoprotein beta-component: cysI (M4S28_02780).

Further reactions:
- L-Serine => O-Acetyl-L-serine. L-Serine + Acetyl-CoA <=> O-Acetyl-L-serine + CoA (R00586, EC 2.3.1.30). Catalysed by serine O-acetyltransferase: cysE (M4S28_02225).
- 3'-Phosphoadenylyl sulfate => Adenylyl sulfate. 3'-Phosphoadenylyl sulfate + H2O <=> Adenylyl sulfate + Orthophosphate (R00508, EC 3.1.3.7). Catalysed by 3'(2'), 5'-bisphosphate nucleotidase: cysQ (M4S28_01985).
- Dimethyl sulfoxide => Dimethyl sulfide. Dimethyl sulfide + Menaquinone + H2O <=> Dimethyl sulfoxide + Menaquinol (R09501, EC 1.8.5.3). Catalysed by anaerobic dimethyl sulfoxide reductase subunit B: dmsB (M4S28_11485).
- Thiosulfate => Sulfite. Thiosulfate + Cyanide ion <=> Sulfite + Thiocyanate (R01931, EC 2.8.1.1). Catalysed by thiosulfate sulfurtransferase: glpE (M4S28_00635).
- L-Homoserine => O-Succinyl-L-homoserine. Succinyl-CoA + L-Homoserine <=> CoA + O-Succinyl-L-homoserine (R01777, EC 2.3.1.46). Catalysed by homoserine O-succinyltransferase/O-acetyltransferase: metA (M4S28_08570).

Modules complete in this genome:
- Cysteine biosynthesis, serine => cysteine (M00021)
- Assimilatory sulfate reduction, sulfate => H2S (M00176)
